LF82 (PaulineGHG/aucomana): poly(ribitol phosphate) wall teichoic acid biosynthesis I (B. subtilis)
Organism: an organism or community that the file does not name
3 reactions and 3 genes.

1. glycerol-3-phosphate cytidyltransferase
   sn-glycerol 3-phosphate + CTP + H+ -> CDP-glycerol + diphosphate  (cytosol)
   Genes: LF82_472

2. UDP-N-acetylglucosamine:undecaprenylphosphate N-acetylglucosamine -1-phosphate transferase
   UDP-N-acetyl-α-D-glucosamine + di-trans,octa-cis-undecaprenyl phosphate -> α-D-GlcNAc-PP-Und + UMP  (cytosol)
   Genes: LF82_1855

3. UDP-N-acetylglucosamine 2-epimerase
   UDP-N-acetyl-α-D-glucosamine <-> UDP-N-acetyl-α-D-mannosamine  (cytosol)
   Genes: LF82_1859

Genes: LF82_472, LF82_1855, LF82_1859